One subsystem of KBase model GCF_000785705.2, a genome-scale metabolic model of Methylomonas denitrificans: 18 reactions and 20 genes.
The model file names no subsystems; reactions are grouped by the subsystem or pathway that their identifiers have in BiGG, VMH, KEGG or MetaCyc, so a group may be only a fragment of its pathway.

reaction | equation | compartment | EC | gene rule | PMID
ATP:L-aspartate 4-phosphotransferase | ATP + L-Aspartate <=> ADP + 4-Phospho-L-aspartate | cytosol | 2.7.2.4 | JT25_RS03950 | -
L-Aspartate-4-semialdehyde:NADP+ oxidoreductase (phosphorylating) | NADPH + H+ + 4-Phospho-L-aspartate => NADP + Phosphate + L-Aspartate4-semialdehyde | cytosol | 1.2.1.11 | JT25_RS14040 | -
L-Homoserine:NAD+ oxidoreductase | NAD + L-Homoserine <=> NADH + H+ + L-Aspartate4-semialdehyde | cytosol | 1.1.1.3 | JT25_RS21130 | -
L-Homoserine:NADP+ oxidoreductase | NADP + L-Homoserine <=> NADPH + H+ + L-Aspartate4-semialdehyde | cytosol | 1.1.1.3 | JT25_RS21130 | -
ATP:(R)-glycerate 3-phosphotransferase | ATP + Glycerate <=> ADP + H+ + 3-Phosphoglycerate | cytosol | 2.7.1.31 | JT25_RS18045 | -
3-Phospho-D-glycerate:NAD+ 2-oxidoreductase | NAD + 3-Phosphoglycerate <=> NADH + H+ + 3-Phosphonooxypyruvate | cytosol | 1.1.1.95 | JT25_RS14185 and JT25_RS00175 | -
3-Phosphoserine:2-oxoglutarate aminotransferase | 2-Oxoglutarate + phosphoserine <=> L-Glutamate + 3-Phosphonooxypyruvate | cytosol | 2.6.1.52 | JT25_RS21210 | -
O-phospho-L-serine phosphohydrolase | H2O + phosphoserine => Phosphate + L-Serine | cytosol | 3.1.3.3 | JT25_RS17255 and JT25_RS14190 | -
L-serine ammonia-lyase | L-Serine => NH3 + Pyruvate | cytosol | 4.2.1.13, 4.3.1.17, 4.3.1.19 | JT25_RS02025 | -
5,10-Methylenetetrahydrofolate:glycine hydroxymethyltransferase | H2O + Glycine + 5-10-Methylenetetrahydrofolate <=> L-Serine + Tetrahydrofolate | cytosol | 2.1.2.1 | JT25_RS18040 | -
L-serine hydro-lyase [adding 1-C-(indol-3-yl)glycerol 3-phosphate; L-tryptophan and glyceraldehyde-3-phosphate-forming] | L-Serine + Indoleglycerol phosphate => H2O + L-Tryptophan + Glyceraldehyde3-phosphate | cytosol | 4.2.1.20 | JT25_RS20715 and JT25_RS20710 | -
S-aminomethyldihydrolipoylprotein:(6S)-tetrahydrofolate aminomethyltransferase (ammonia-forming) | Tetrahydrofolate + S-Aminomethyldihydrolipoylprotein => NH3 + 5-10-Methylenetetrahydrofolate + Dihydrolipolprotein | cytosol | 2.1.2.10 | JT25_RS06715 and JT25_RS06070 | -
dihydrolipoylprotein:NAD+ oxidoreductase | NAD + Dihydrolipolprotein <=> NADH + H+ + Lipoylprotein | cytosol | 1.8.1.4 | (JT25_RS06065 and JT25_RS06715) or JT25_RS06715 | -
glycine:lipoylprotein oxidoreductase (decarboxylating and acceptor-aminomethylating) | Glycine + H+ + Lipoylprotein => CO2 + S-Aminomethyldihydrolipoylprotein | cytosol | 1.4.4.2 | JT25_RS06065 | -
O-phospho-L-homoserine phosphate-lyase (adding water;L-threonine-forming) | H2O + O-Phospho-L-homoserine => Phosphate + L-Threonine | cytosol | 4.2.3.1, 4.2.99.2 | JT25_RS21135 | -
L-threonine ammonia-lyase (2-oxobutanoate-forming) | L-Threonine => NH3 + 2-Oxobutyrate | cytosol | 4.3.1.19 | JT25_RS18735 | -
L-threonine acetaldehyde-lyase (glycine-forming) | L-Threonine <=> Glycine + Acetaldehyde | cytosol | 4.1.2.5 | JT25_RS14370 | -
glycine:oxygen oxidoreductase (deaminating) | H2O + O2 + Glycine <=> NH3 + H2O2 + Glyoxalate | cytosol | 1.4.3.19, 1.4.3.2, 1.4.3.3 | JT25_RS12910 | -

Genes: JT25_RS02025, JT25_RS06065, JT25_RS06715, JT25_RS03950, JT25_RS18045, JT25_RS18040, JT25_RS12910, JT25_RS21130, JT25_RS14040, JT25_RS18735, JT25_RS17255, JT25_RS14190, JT25_RS21135, JT25_RS14185, JT25_RS00175, JT25_RS06070, JT25_RS14370, JT25_RS20715, JT25_RS20710, JT25_RS21210

Subsystem: Glycine, serine and threonine metabolism